A KEGG organism pathway
Organism: Colletotrichum destructivum (Eukaryotes > Fungi > Ascomycetes > Sordariomycetes)
Projected from a reference pathway through KEGG orthologs, so not all of it need apply to this organism.

Reaction sequence 1
Step 1: beta-D-Glucose 6-phosphate => D-Glucono-1,5-lactone 6-phosphate. beta-D-Glucose 6-phosphate + NADP+ <=> D-Glucono-1,5-lactone 6-phosphate + NADPH + H+ (R02736, EC 1.1.1.363, 1.1.1.49). Catalysed by glucose-6-phosphate 1-dehydrogenase: CDEST_02689 (87939192). Alternatively: beta-D-Glucose 6-phosphate + NAD+ <=> D-Glucono-1,5-lactone 6-phosphate + NADH + H+ (R10907, EC 1.1.1.363). Catalysed by glucose-6-phosphate 1-dehydrogenase: CDEST_02689.
Step 2: D-Glucono-1,5-lactone 6-phosphate => 6-Phospho-D-gluconate. D-Glucono-1,5-lactone 6-phosphate + H2O <=> 6-Phospho-D-gluconate (R02035, EC 3.1.1.31). Catalysed by 6-phosphogluconolactonase: CDEST_01106 (87937609).
Step 3: 6-Phospho-D-gluconate => D-Ribulose 5-phosphate. 6-Phospho-D-gluconate + NADP+ <=> D-Ribulose 5-phosphate + CO2 + NADPH + H+ (R01528, EC 1.1.1.44). Catalysed by 6-phosphogluconate dehydrogenase: CDEST_02791 (87939294). Alternatively: 6-Phospho-D-gluconate + NAD+ <=> D-Ribulose 5-phosphate + CO2 + NADH + H+ (R10221, EC 1.1.1.343). Catalysed by 6-phosphogluconate dehydrogenase: CDEST_02791.
Step 4: D-Ribulose 5-phosphate <=> D-Xylulose 5-phosphate (R01529, EC 5.1.3.1). Catalysed by ribulose-phosphate 3-epimerase: CDEST_10057 (87946559).
Step 5: From the product of step 3: D-Ribulose 5-phosphate <=> D-Ribose 5-phosphate. D-Ribose 5-phosphate <=> D-Ribulose 5-phosphate (R01056, EC 5.3.1.6). Catalysed by ribose 5-phosphate isomerase A: CDEST_05470 (87941973); ribose 5-phosphate isomerase B: CDEST_10426 (87946928).
Step 6: D-Ribose 5-phosphate + D-Xylulose 5-phosphate <=> Sedoheptulose 7-phosphate + D-Glyceraldehyde 3-phosphate. Sedoheptulose 7-phosphate + D-Glyceraldehyde 3-phosphate <=> D-Ribose 5-phosphate + D-Xylulose 5-phosphate (R01641, EC 2.2.1.1). Catalysed by transketolase: CDEST_13421 (87949921).
Step 7: Sedoheptulose 7-phosphate + D-Glyceraldehyde 3-phosphate <=> D-Erythrose 4-phosphate + D-Fructose 6-phosphate (R08575, EC 2.2.1.2). Catalysed by transaldolase: CDEST_07762 (87944265), CDEST_07856 (87944359).
Step 8: D-Erythrose 4-phosphate + D-Xylulose 5-phosphate <=> D-Fructose 6-phosphate + D-Glyceraldehyde 3-phosphate. D-Fructose 6-phosphate + D-Glyceraldehyde 3-phosphate <=> D-Erythrose 4-phosphate + D-Xylulose 5-phosphate (R01067, EC 2.2.1.1). Catalysed by transketolase: CDEST_13421.
Step 9: D-Fructose 6-phosphate <=> alpha-D-Glucose 6-phosphate. alpha-D-Glucose 6-phosphate <=> D-Fructose 6-phosphate (R13199, EC 5.3.1.9). Catalysed by glucose-6-phosphate isomerase: CDEST_10606 (87947106).
Step 10: alpha-D-Glucose 6-phosphate <=> beta-D-Glucose 6-phosphate (R02739, EC 5.3.1.9). Catalysed by glucose-6-phosphate isomerase: CDEST_10606.

Reaction sequence 2
Step 1: alpha-D-Glucose => alpha-D-Glucose 6-phosphate. ATP + alpha-D-Glucose <=> ADP + alpha-D-Glucose 6-phosphate (R01786, EC 2.7.1.1). Catalysed by hexokinase: CDEST_02984 (87939487), CDEST_04270 (87940773), CDEST_07810 (87944313), CDEST_08791 (87945294).
Step 2: alpha-D-Glucose 6-phosphate <=> D-Fructose 6-phosphate. Reaction R13199 (CDEST_10606), as in step 9 of reaction sequence 1.
Step 3: D-Fructose 6-phosphate => D-Fructose 1,6-bisphosphate. ATP + D-Fructose 6-phosphate <=> ADP + D-Fructose 1,6-bisphosphate (R00756, EC 2.7.1.11). Catalysed by 6-phosphofructokinase 1: CDEST_08281 (87944784).
Step 4: D-Fructose 1,6-bisphosphate <=> Glycerone phosphate + D-Glyceraldehyde 3-phosphate (R01068, EC 4.1.2.13). Catalysed by fructose-bisphosphate aldolase, class II: CDEST_11299 (87947799), CDEST_12615 (87949115), CDEST_12778 (87949278).
Step 5: Glycerone phosphate <=> D-Glyceraldehyde 3-phosphate. D-Glyceraldehyde 3-phosphate <=> Glycerone phosphate (R01015, EC 5.3.1.1). Catalysed by triosephosphate isomerase (TIM): CDEST_00632 (87937135), CDEST_10427 (87946929).
Step 6: D-Glyceraldehyde 3-phosphate <=> 3-Phospho-D-glyceroyl phosphate. D-Glyceraldehyde 3-phosphate + Orthophosphate + NAD+ <=> 3-Phospho-D-glyceroyl phosphate + NADH + H+ (R01061, EC 1.2.1.12). Catalysed by glyceraldehyde 3-phosphate dehydrogenase (phosphorylating): CDEST_06731 (87943234).
Step 7: 3-Phospho-D-glyceroyl phosphate <=> 3-Phospho-D-glycerate. ATP + 3-Phospho-D-glycerate <=> ADP + 3-Phospho-D-glyceroyl phosphate (R01512, EC 2.7.2.3). Catalysed by phosphoglycerate kinase: CDEST_02219 (87938722).
Step 8: 3-Phospho-D-glycerate <=> 2-Phospho-D-glycerate. 2-Phospho-D-glycerate <=> 3-Phospho-D-glycerate (R01518, EC 5.4.2.12). Catalysed by 2,3-bisphosphoglycerate-independent phosphoglycerate mutase: CDEST_03609 (87940112).
Step 9: 2-Phospho-D-glycerate <=> Phosphoenolpyruvate. 2-Phospho-D-glycerate <=> Phosphoenolpyruvate + H2O (R00658, EC 4.2.1.11). Catalysed by enolase 1/2/3: CDEST_03327 (87939830).
Step 10: Phosphoenolpyruvate => Pyruvate. ATP + Pyruvate <=> ADP + Phosphoenolpyruvate (R00200, EC 2.7.1.40). Catalysed by pyruvate kinase: CDEST_12867 (87949367).

Reaction sequence 3
Step 1: Acetyl-CoA + Oxaloacetate <=> Citrate. Citrate + CoA <=> Acetyl-CoA + H2O + Oxaloacetate (R00351, EC 2.3.3.1). Catalysed by citrate synthase: CDEST_06315 (87942818), CDEST_11574 (87948074).
Step 2: Citrate => Isocitrate. Citrate <=> cis-Aconitate + H2O (R01325, EC 4.2.1.3). Catalysed by aconitate hydratase: CDEST_10170 (87946672), CDEST_12641 (87949141). Then: Isocitrate <=> cis-Aconitate + H2O (R01900, EC 4.2.1.3). Catalysed by aconitate hydratase: CDEST_10170, CDEST_12641. Alternatively: Citrate <=> Isocitrate (R01324, EC 4.2.1.3). Catalysed by aconitate hydratase: CDEST_10170, CDEST_12641.
Step 3: Isocitrate => 2-Oxoglutarate. Isocitrate + NADP+ <=> Oxalosuccinate + NADPH + H+ (R01899, EC 1.1.1.42). Catalysed by isocitrate dehydrogenase: CDEST_13794 (87950294). Then: Oxalosuccinate <=> 2-Oxoglutarate + CO2 (R00268, EC 1.1.1.42). Catalysed by isocitrate dehydrogenase: CDEST_13794. Alternatively: Isocitrate + NADP+ <=> 2-Oxoglutarate + CO2 + NADPH + H+ (R00267, EC 1.1.1.42). Catalysed by isocitrate dehydrogenase: CDEST_13794. Alternatively: Isocitrate + NAD+ <=> 2-Oxoglutarate + CO2 + NADH + H+ (R00709, EC 1.1.1.41). Catalysed by isocitrate dehydrogenase (NAD+): CDEST_08478 (87944981), CDEST_09456 (87945959).
Step 4: 2-Oxoglutarate + Enzyme N6-(lipoyl)lysine => [Dihydrolipoyllysine-residue succinyltransferase] S-succinyldihydrolipoyllysine. 2-Oxoglutarate + Thiamin diphosphate <=> 3-Carboxy-1-hydroxypropyl-ThPP + CO2 (R00621, EC 1.2.4.2). Catalysed by 2-oxoglutarate dehydrogenase E1 component: CDEST_02466 (87938969), CDEST_06547 (87943050). Then: 3-Carboxy-1-hydroxypropyl-ThPP + Enzyme N6-(lipoyl)lysine <=> [Dihydrolipoyllysine-residue succinyltransferase] S-succinyldihydrolipoyllysine + Thiamin diphosphate (R03316, EC 1.2.4.2). Catalysed by 2-oxoglutarate dehydrogenase E1 component: CDEST_02466, CDEST_06547. Alternatively: 2-Oxoglutarate + Enzyme N6-(lipoyl)lysine <=> [Dihydrolipoyllysine-residue succinyltransferase] S-succinyldihydrolipoyllysine + CO2 (R01700, EC 1.2.4.2). Catalysed by 2-oxoglutarate dehydrogenase E1 component: CDEST_02466, CDEST_06547.
Step 5: [Dihydrolipoyllysine-residue succinyltransferase] S-succinyldihydrolipoyllysine => Succinyl-CoA + Enzyme N6-(dihydrolipoyl)lysine. Succinyl-CoA + Enzyme N6-(dihydrolipoyl)lysine <=> CoA + [Dihydrolipoyllysine-residue succinyltransferase] S-succinyldihydrolipoyllysine (R02570, EC 2.3.1.61). Catalysed by 2-oxoglutarate dehydrogenase E2 component (dihydrolipoamide succinyltransferase): CDEST_02467 (87938970), CDEST_03347 (87939850).
Step 6: Enzyme N6-(dihydrolipoyl)lysine => Enzyme N6-(lipoyl)lysine. Enzyme N6-(dihydrolipoyl)lysine + NAD+ <=> Enzyme N6-(lipoyl)lysine + NADH + H+ (R07618, EC 1.8.1.4). Catalysed by dihydrolipoyl dehydrogenase: CDEST_03375 (87939878).
Step 7: Succinyl-CoA <=> Succinate. GTP + Succinate + CoA <=> GDP + Orthophosphate + Succinyl-CoA (R00432, EC 6.2.1.4). Catalysed by succinyl-CoA synthetase alpha subunit: CDEST_13478 (87949978), CDEST_15024 (87951524); succinyl-CoA synthetase beta subunit: CDEST_06816 (87943319), CDEST_13439 (87949939). Alternatively: ITP + Succinate + CoA <=> IDP + Orthophosphate + Succinyl-CoA (R00727, EC 6.2.1.4). Catalysed by succinyl-CoA synthetase alpha subunit: CDEST_13478, CDEST_15024; succinyl-CoA synthetase beta subunit: CDEST_06816, CDEST_13439.
Step 8: Succinate <=> Fumarate. Quinone + Succinate <=> Hydroquinone + Fumarate (R02164, EC 1.3.5.1). Catalysed by succinate dehydrogenase (ubiquinone) flavoprotein subunit: CDEST_02729 (87939232); succinate dehydrogenase (ubiquinone) iron-sulfur subunit: CDEST_02730 (87939233); succinate dehydrogenase (ubiquinone) cytochrome b560 subunit: CDEST_04228 (87940731); succinate dehydrogenase (ubiquinone) membrane anchor subunit: CDEST_12272 (87948772).
Step 9: Fumarate <=> (S)-Malate. (S)-Malate <=> Fumarate + H2O (R01082, EC 4.2.1.2). Catalysed by fumarate hydratase, class II: CDEST_08133 (87944636).
Step 10: (S)-Malate <=> Oxaloacetate. (S)-Malate + NAD+ <=> Oxaloacetate + NADH + H+ (R00342, EC 1.1.1.37). Catalysed by malate dehydrogenase: CDEST_00876 (87937379), CDEST_03969 (87940472), CDEST_05887 (87942390).

Reaction sequence 4
Step 1: Propanoyl-CoA => Propenoyl-CoA. Propanoyl-CoA + Oxygen <=> Propenoyl-CoA + Hydrogen peroxide (R12356, EC 1.3.3.6). Catalysed by acyl-CoA oxidase: CDEST_09516 (87946019).
Step 2: Propenoyl-CoA => 3-Hydroxypropionyl-CoA. 3-Hydroxypropionyl-CoA <=> Propenoyl-CoA + H2O (R03045, EC 4.2.1.17, 4.2.1.-). Catalysed by enoyl-CoA hydratase: CDEST_00430 (87936933), CDEST_01208 (87937711); multifunctional beta-oxidation protein: CDEST_08419 (87944922).
Step 3: 3-Hydroxypropionyl-CoA => 3-Hydroxypropanoate. 3-Hydroxypropanoate + CoA <=> 3-Hydroxypropionyl-CoA + H2O (R03158, EC 3.1.2.4). Catalysed by 3-hydroxyisobutyryl-CoA hydrolase: CDEST_04708 (87941211).
Step 4: 3-Hydroxypropanoate => 3-Oxopropanoate. 3-Hydroxypropanoate + NAD+ <=> 3-Oxopropanoate + NADH + H+ (R01608, EC 1.1.1.59). Catalysed by 3-hydroxyisobutyrate/3-hydroxypropionate dehydrogenase: CDEST_10576 (87947076).
Step 5: 3-Oxopropanoate => Acetyl-CoA. 3-Oxopropanoate + CoA + NAD+ <=> Acetyl-CoA + CO2 + NADH + H+ (R00705, EC 1.2.1.18, 1.2.1.27). Catalysed by malonate-semialdehyde dehydrogenase (acetylating) / methylmalonate-semialdehyde dehydrogenase: CDEST_02953 (87939456). Alternatively: 3-Oxopropanoate + CoA + NADP+ <=> Acetyl-CoA + CO2 + NADPH + H+ (R00706, EC 1.2.1.18). Catalysed by malonate-semialdehyde dehydrogenase (acetylating) / methylmalonate-semialdehyde dehydrogenase: CDEST_02953.

Reaction sequence 5
Step 1: Formaldehyde => Glycerone. D-Xylulose 5-phosphate + Formaldehyde <=> D-Glyceraldehyde 3-phosphate + Glycerone (R01440, EC 2.2.1.3). Catalysed by dihydroxyacetone synthase: CDEST_10624 (87947124), CDEST_11577 (87948077).
Step 2: Glycerone => Glycerone phosphate. ATP + Glycerone <=> ADP + Glycerone phosphate (R01011, EC 2.7.1.29). Catalysed by triose/dihydroxyacetone kinase / FAD-AMP lyase (cyclizing): CDEST_04710 (87941213), CDEST_10425 (87946927), CDEST_11503 (87948003).
Step 3: Glycerone phosphate <=> D-Fructose 1,6-bisphosphate. Reaction R01068 (CDEST_11299, CDEST_12615, CDEST_12778), as in step 4 of reaction sequence 2.
Step 4: D-Fructose 1,6-bisphosphate => D-Fructose 6-phosphate. D-Fructose 1,6-bisphosphate + H2O <=> D-Fructose 6-phosphate + Orthophosphate (R00762, EC 3.1.3.11). Catalysed by fructose-1,6-bisphosphatase I: CDEST_11228 (87947728).

Reaction sequence 6
Step 1: Acetyl-CoA + Oxaloacetate <=> Citrate. Reaction R00351 (CDEST_06315, CDEST_11574), as in step 1 of reaction sequence 3.
Step 2: Citrate => cis-Aconitate. Reaction R01325 (CDEST_10170, CDEST_12641), as in step 2 of reaction sequence 3.
Step 3: cis-Aconitate => Isocitrate. Reaction R01900 (CDEST_10170, CDEST_12641), as in step 2 of reaction sequence 3.
Step 4: Isocitrate => Glyoxylate. Isocitrate <=> Succinate + Glyoxylate (R00479, EC 4.1.3.1). Catalysed by isocitrate/methylisocitrate lyase: CDEST_07624 (87944127), CDEST_13625 (87950125).
Step 5: Acetyl-CoA + Glyoxylate <=> (S)-Malate. (S)-Malate + CoA <=> Acetyl-CoA + H2O + Glyoxylate (R00472, EC 2.3.3.9). Catalysed by malate synthase: CDEST_04204 (87940707), CDEST_08254 (87944757).
Step 6: (S)-Malate <=> Oxaloacetate. Reaction R00342 (CDEST_00876, CDEST_03969, CDEST_05887), as in step 10 of reaction sequence 3.

Reaction sequence 7
Step 1: Glycine + Lipoylprotein <=> [Protein]-S8-aminomethyldihydrolipoyllysine + CO2 (R03425, EC 1.4.4.2). Catalysed by glycine cleavage system P protein (glycine dehydrogenase): CDEST_07740 (87944243).
Step 2: [Protein]-S8-aminomethyldihydrolipoyllysine + Tetrahydrofolate <=> Dihydrolipoylprotein + 5,10-Methylenetetrahydrofolate + Ammonia (R04125, EC 2.1.2.10). Catalysed by glycine cleavage system T protein (aminomethyltransferase): CDEST_10053 (87946555).
Step 3: Dihydrolipoylprotein => Lipoylprotein. Dihydrolipoylprotein + NAD+ <=> Lipoylprotein + NADH + H+ (R03815, EC 1.8.1.4). Catalysed by dihydrolipoyl dehydrogenase: CDEST_03375.
Step 4: From the substrate of step 2: Glycine + Tetrahydrofolate => Ammonia + 5,10-Methylenetetrahydrofolate. Glycine + Tetrahydrofolate + NAD+ <=> 5,10-Methylenetetrahydrofolate + Ammonia + CO2 + NADH + H+ (R01221, EC 1.4.1.27). Catalysed by glycine cleavage system P protein (glycine dehydrogenase): CDEST_07740; dihydrolipoyl dehydrogenase: CDEST_03375; glycine cleavage system T protein (aminomethyltransferase): CDEST_10053; glycine cleavage system H protein: CDEST_04643 (87941146).

Reaction sequence 8
Step 1: 3-Phospho-D-glycerate => 3-Phosphonooxypyruvate. 3-Phospho-D-glycerate + NAD+ <=> 3-Phosphonooxypyruvate + NADH + H+ (R01513, EC 1.1.1.95). Catalysed by D-3-phosphoglycerate dehydrogenase / 2-oxoglutarate reductase: CDEST_05039 (87941542), CDEST_08868 (87945371).
Step 2: 3-Phosphonooxypyruvate => O-Phospho-L-serine. O-Phospho-L-serine + 2-Oxoglutarate <=> 3-Phosphonooxypyruvate + L-Glutamate (R04173, EC 2.6.1.52). Catalysed by phosphoserine aminotransferase: CDEST_14077 (87950577).
Step 3: O-Phospho-L-serine => L-Serine. O-Phospho-L-serine + H2O <=> L-Serine + Orthophosphate (R00582, EC 3.1.3.3). Catalysed by phosphoserine phosphatase: CDEST_07936 (87944439).

Reaction sequence 9 (genes listed for only part of it)
Step 1: CO2 + D-Ribulose 1,5-bisphosphate => 3-Phospho-D-glycerate. Reaction R00024. No gene is listed for this step.
Step 2: 3-Phospho-D-glycerate <=> 3-Phospho-D-glyceroyl phosphate. Reaction R01512 (CDEST_02219), as in step 7 of reaction sequence 2.
Step 3: 3-Phospho-D-glyceroyl phosphate <=> D-Glyceraldehyde 3-phosphate. Reaction R01061 (CDEST_06731), as in step 6 of reaction sequence 2.
Step 4: D-Glyceraldehyde 3-phosphate <=> Glycerone phosphate. Reaction R01015 (CDEST_00632, CDEST_10427), as in step 5 of reaction sequence 2.
Step 5: D-Glyceraldehyde 3-phosphate + Glycerone phosphate <=> D-Fructose 1,6-bisphosphate. Reaction R01068 (CDEST_11299, CDEST_12615, CDEST_12778), as in step 4 of reaction sequence 2.
Step 6: D-Fructose 1,6-bisphosphate => D-Fructose 6-phosphate. Reaction R00762 (CDEST_11228), as in step 4 of reaction sequence 5.
Step 7: D-Fructose 6-phosphate + D-Glyceraldehyde 3-phosphate <=> D-Erythrose 4-phosphate + D-Xylulose 5-phosphate. Reaction R01067 (CDEST_13421), as in step 8 of reaction sequence 1.
Step 8: D-Erythrose 4-phosphate + Glycerone phosphate => Sedoheptulose 1,7-bisphosphate. Sedoheptulose 1,7-bisphosphate <=> Glycerone phosphate + D-Erythrose 4-phosphate (R01829, EC 4.1.2.13). Catalysed by fructose-bisphosphate aldolase, class II: CDEST_11299, CDEST_12615, CDEST_12778.
Step 9: From the product of step 7: D-Erythrose 4-phosphate + D-Fructose 6-phosphate <=> Sedoheptulose 7-phosphate + D-Glyceraldehyde 3-phosphate. Reaction R08575 (CDEST_07762, CDEST_07856), as in step 7 of reaction sequence 1.
Step 10: From the product of step 8: Sedoheptulose 1,7-bisphosphate => Sedoheptulose 7-phosphate. Sedoheptulose 1,7-bisphosphate + H2O <=> Sedoheptulose 7-phosphate + Orthophosphate (R01845, EC 3.1.3.37). Catalysed by sedoheptulose-bisphosphatase: CDEST_12079 (87948579).
Step 11: Sedoheptulose 7-phosphate + D-Glyceraldehyde 3-phosphate <=> D-Ribose 5-phosphate + D-Xylulose 5-phosphate. Reaction R01641 (CDEST_13421), as in step 6 of reaction sequence 1.
Step 12: D-Ribose 5-phosphate <=> D-Ribulose 5-phosphate. Reaction R01056 (CDEST_05470, CDEST_10426), as in step 5 of reaction sequence 1.
Step 13: From the product of step 11: D-Xylulose 5-phosphate <=> D-Ribulose 5-phosphate. Reaction R01529 (CDEST_10057), as in step 4 of reaction sequence 1.
Step 14: D-Ribulose 5-phosphate => D-Ribulose 1,5-bisphosphate. Reaction R01523. No gene is listed for this step.

Reaction sequence 10 (genes listed for only part of it)
Step 1: D-Ribulose 1,5-bisphosphate => 2-Phosphoglycolate + 3-Phospho-D-glycerate. Reaction R03140. No gene is listed for this step.
Step 2: 2-Phosphoglycolate => Glycolate. Reaction R01334. No gene is listed for this step.
Step 3: Glycolate + Oxygen <=> Glyoxylate + Hydrogen peroxide (R00475, EC 1.1.3.15). Catalysed by (S)-2-hydroxy-acid oxidase: CDEST_06211 (87942714), CDEST_13488 (87949988).
Step 4: Hydrogen peroxide => Oxygen. 2 Hydrogen peroxide <=> Oxygen + 2 H2O (R00009, EC 1.11.1.6). Catalysed by catalase: CDEST_00667 (87937170), CDEST_01372 (87937875), CDEST_01706 (87938209), CDEST_10941 (87947441).
Step 5: From the product of step 3: Glyoxylate + L-Glutamate => 2-Oxoglutarate + Glycine. Glycine + 2-Oxoglutarate <=> Glyoxylate + L-Glutamate (R00372, EC 2.6.1.44). Catalysed by alanine-glyoxylate transaminase / serine-glyoxylate transaminase / serine-pyruvate transaminase: CDEST_06463 (87942966).
  Alternative to step 5: Glyoxylate => Glycine. L-Alanine + Glyoxylate <=> Pyruvate + Glycine (R00369, EC 2.6.1.44). Catalysed by alanine-glyoxylate transaminase / serine-glyoxylate transaminase / serine-pyruvate transaminase: CDEST_06463.
Step 6: Glycine => L-Serine. 5,10-Methylenetetrahydrofolate + Glycine + H2O <=> Tetrahydrofolate + L-Serine (R00945, EC 2.1.2.1). Catalysed by glycine hydroxymethyltransferase: CDEST_03428 (87939931), CDEST_14142 (87950642).
Step 7: L-Serine + Glyoxylate <=> Hydroxypyruvate + Glycine (R00588, EC 2.6.1.45). Catalysed by alanine-glyoxylate transaminase / serine-glyoxylate transaminase / serine-pyruvate transaminase: CDEST_06463.
Step 8: Hydroxypyruvate => D-Glycerate. Reaction R01388 or R01392. No gene is listed for this step.
Step 9: D-Glycerate => 3-Phospho-D-glycerate. ATP + D-Glycerate <=> ADP + 3-Phospho-D-glycerate (R01514, EC 2.7.1.31). Catalysed by D-glycerate 3-kinase: CDEST_03843 (87940346), CDEST_08420 (87944923).
Step 10: From the product of step 7: Glycine => Ammonia. Reaction R01221 (CDEST_07740, CDEST_03375, CDEST_10053, CDEST_04643), as in step 4 of reaction sequence 7.

Reaction sequence 11 (genes listed for only part of it)
Step 1: Phosphoenolpyruvate => Oxaloacetate. Reaction R00345. No gene is listed for this step.
Step 2: Oxaloacetate <=> L-Aspartate. L-Aspartate + 2-Oxoglutarate <=> Oxaloacetate + L-Glutamate (R00355, EC 2.6.1.1). Catalysed by aspartate aminotransferase, cytoplasmic: CDEST_03574 (87940077), CDEST_05479 (87941982); aspartate aminotransferase, mitochondrial: CDEST_08633 (87945136).
Step 3: L-Aspartate <=> Oxaloacetate. Reaction R00355 (CDEST_03574, CDEST_05479, CDEST_08633), as in step 2 of reaction sequence 11.
Step 4: Oxaloacetate <=> (S)-Malate. Reaction R00342 (CDEST_00876, CDEST_03969, CDEST_05887), as in step 10 of reaction sequence 3.
Step 5: (S)-Malate <=> Pyruvate. (S)-Malate + NAD+ <=> Pyruvate + CO2 + NADH + H+ (R00214, EC 1.1.1.38). Catalysed by malate dehydrogenase (oxaloacetate-decarboxylating): CDEST_11917 (87948417).
Step 6: Pyruvate <=> L-Alanine. L-Alanine + 2-Oxoglutarate <=> Pyruvate + L-Glutamate (R00258, EC 2.6.1.2). Catalysed by alanine transaminase: CDEST_08826 (87945329).
Step 7: L-Alanine <=> Pyruvate. Reaction R00258 (CDEST_08826), as in step 6 of reaction sequence 11.
Step 8: Pyruvate => Phosphoenolpyruvate. Reaction R00206. No gene is listed for this step.

Further reactions
  Crotonoyl-CoA <=> (S)-3-Hydroxybutanoyl-CoA. (S)-3-Hydroxybutanoyl-CoA <=> Crotonoyl-CoA + H2O (R03026, EC 4.2.1.17). Catalysed by enoyl-CoA hydratase: CDEST_00430, CDEST_01208.
  Acetoacetyl-CoA <=> Acetyl-CoA. 2 Acetyl-CoA <=> CoA + Acetoacetyl-CoA (R00238, EC 2.3.1.9). Catalysed by acetyl-CoA C-acetyltransferase: CDEST_05257 (87941760), CDEST_12245 (87948745).
  Pyruvate => Oxaloacetate. ATP + Pyruvate + HCO3- <=> ADP + Orthophosphate + Oxaloacetate (R00344, EC 6.4.1.1). Catalysed by pyruvate carboxylase: CDEST_09607 (87946110).
  Acetate <=> Acetyl phosphate. ATP + Acetate <=> ADP + Acetyl phosphate (R00315, EC 2.7.2.1). Catalysed by acetate kinase: CDEST_10101 (87946603).
  Acetate => Acetyl-CoA. ATP + Acetate + CoA <=> AMP + Diphosphate + Acetyl-CoA (R00235, EC 6.2.1.1). Catalysed by acetyl-CoA synthetase: CDEST_06830 (87943333).
  Oxaloacetate => Phosphoenolpyruvate. ATP + Oxaloacetate <=> ADP + Phosphoenolpyruvate + CO2 (R00341, EC 4.1.1.49). Catalysed by phosphoenolpyruvate carboxykinase (ATP): CDEST_11278 (87947778).
  (S)-Malate <=> Pyruvate + CO2. (S)-Malate + NADP+ <=> Pyruvate + CO2 + NADPH + H+ (R00216, EC 1.1.1.40). Catalysed by malate dehydrogenase (oxaloacetate-decarboxylating)(NADP+): CDEST_04624 (87941127).
  O-Acetyl-L-serine + Hydrogen sulfide => L-Cysteine. O-Acetyl-L-serine + Hydrogen sulfide <=> L-Cysteine + Acetate (R00897, EC 2.5.1.47). Catalysed by cysteine synthase: CDEST_01210 (87937713), CDEST_12262 (87948762); O-acetylhomoserine/O-acetylserine sulfhydrylase: CDEST_06326 (87942829), CDEST_09285 (87945788), CDEST_11468 (87947968).
  D-Ribose 5-phosphate <=> 5-Phospho-alpha-D-ribose 1-diphosphate. ATP + D-Ribose 5-phosphate <=> AMP + 5-Phospho-alpha-D-ribose 1-diphosphate (R01049, EC 2.7.6.1). Catalysed by ribose-phosphate pyrophosphokinase: CDEST_05518 (87942021), CDEST_06750 (87943253), CDEST_06751 (87943254), CDEST_07006 (87943509).
  2-Methylcitrate => (Z)-But-2-ene-1,2,3-tricarboxylate. 2-Methylcitrate <=> (Z)-But-2-ene-1,2,3-tricarboxylate + H2O (R04424, EC 4.2.1.79). Catalysed by 2-methylcitrate dehydratase: CDEST_08076 (87944579).
  Pyruvate => Acetyl-CoA. Pyruvate + CoA + NAD+ <=> Acetyl-CoA + CO2 + NADH + H+ (R00209, EC 1.2.1.104). Catalysed by pyruvate dehydrogenase E1 component subunit alpha: CDEST_00922 (87937425); pyruvate dehydrogenase E1 component subunit beta: CDEST_08385 (87944888); dihydrolipoyl dehydrogenase: CDEST_03375; pyruvate dehydrogenase E2 component (dihydrolipoyllysine-residue acetyltransferase): CDEST_05774 (87942277).
  Butanoyl-CoA => Crotonoyl-CoA. Butanoyl-CoA + FAD <=> FADH2 + Crotonoyl-CoA (R01175, EC 1.3.3.6). Catalysed by acyl-CoA oxidase: CDEST_09516.
  (S)-3-Hydroxybutanoyl-CoA <=> Acetoacetyl-CoA. (S)-3-Hydroxybutanoyl-CoA + NADP+ <=> Acetoacetyl-CoA + NADPH + H+ (R01976, EC 1.1.1.157). Catalysed by 3-hydroxybutyryl-CoA dehydrogenase: CDEST_04840 (87941343).
  2-Oxoglutarate => Succinyl-CoA. 2-Oxoglutarate + CoA + NAD+ <=> Succinyl-CoA + CO2 + NADH + H+ (R08549, EC 1.2.1.105). Catalysed by 2-oxoglutarate dehydrogenase E1 component: CDEST_02466, CDEST_06547; dihydrolipoyl dehydrogenase: CDEST_03375; 2-oxoglutarate dehydrogenase E2 component (dihydrolipoamide succinyltransferase): CDEST_02467, CDEST_03347.
  alpha-D-Glucose 6-phosphate <=> beta-D-Fructose 6-phosphate (R02740, EC 5.3.1.9). Catalysed by glucose-6-phosphate isomerase: CDEST_10606.
  L-Serine => Ammonia + Pyruvate. L-Serine <=> Pyruvate + Ammonia (R00220, EC 4.3.1.17, 4.3.1.19). Catalysed by threonine dehydratase: CDEST_12689 (87949189), CDEST_13977 (87950477); L-serine/L-threonine ammonia-lyase: CDEST_04561 (87941064).
  Formate => CO2. Formate + NAD+ <=> H+ + CO2 + NADH (R00519, EC 1.17.1.9). Catalysed by formate dehydrogenase: CDEST_04627 (87941130).
  D-Gluconic acid => 6-Phospho-D-gluconate. ATP + D-Gluconic acid <=> ADP + 6-Phospho-D-gluconate (R01737, EC 2.7.1.12). Catalysed by gluconokinase: CDEST_02741 (87939244), CDEST_03682 (87940185).
  Formaldehyde => Formate. S-Formylglutathione + H2O <=> Formate + Glutathione (R00527, EC 3.1.2.12). Catalysed by S-formylglutathione hydrolase: CDEST_01014 (87937517).
  Formaldehyde => Formate. Glutathione + Formaldehyde <=> S-(Hydroxymethyl)glutathione (R06982, EC 4.4.1.22). Catalysed by S-(hydroxymethyl)glutathione synthase: CDEST_11872 (87948372).
  Formaldehyde => Formate. S-(Hydroxymethyl)glutathione + NAD+ <=> S-Formylglutathione + NADH + H+ (R06983, EC 1.1.1.284). Catalysed by S-(hydroxymethyl)glutathione dehydrogenase / alcohol dehydrogenase: CDEST_13403 (87949903).
  Methanol => Formaldehyde. Methanol + Oxygen <=> Formaldehyde + Hydrogen peroxide (R00608, EC 1.1.3.13). Catalysed by alcohol oxidase: CDEST_10600 (87947100), CDEST_15086 (87951586).
  Formamide => Formate + Ammonia. Formamide + H2O <=> Formate + Ammonia (R00524, EC 3.5.1.49). Catalysed by formamidase: CDEST_10187 (87946689).
  D-Glucono-1,5-lactone => D-Gluconic acid. D-Glucono-1,5-lactone + H2O <=> D-Gluconic acid (R01519, EC 3.1.1.17). Catalysed by gluconolactonase: CDEST_03885 (87940388), CDEST_10210 (87946712), CDEST_10692 (87947192), CDEST_14208 (87950708), CDEST_14782 (87951282).

The pathway described above: Carbon metabolism - Colletotrichum destructivum
KEGG pathway cdet01200
Class: Pathway map

Carbon metabolism is the most basic aspect of life. This map presents an overall view of central carbon metabolism, where the number of carbons is shown for each compound denoted by a circle, excluding a cofactor (CoA, CoM, THF, or THMPT) that is replaced by an asterisk. The map contains carbon utilization pathways of glycolysis (map00010), pentose phosphate pathway (map00030), and citrate cycle (map00020), and six known carbon fixation pathways (map00710 and map00720) as well as some pathways of methane metabolism (map00680). The six carbon fixation pathways are: (1) reductive pentose phosphate cycle (Calvin cycle) in plants and cyanobacteria that perform oxygenic photosynthesis, (2) reductive citrate cycle in photosynthetic green sulfur bacteria and some chemolithoautotrophs, (3) 3-hydroxypropionate bi-cycle in photosynthetic green nonsulfur bacteria, two variants of 4-hydroxybutyrate pathways in Crenarchaeota called (4) hydroxypropionate-hydroxybutyrate cycle and (5) dicarboxylate-hydroxybutyrate cycle, and (6) reductive acetyl-CoA pathway in methanogenic bacteria.

Modules complete in this genome
  Serine biosynthesis, glycerate-3P => serine (M00020)
  Formaldehyde assimilation, xylulose monophosphate pathway (M00344)
  Citrate cycle, first carbon oxidation, oxaloacetate => 2-oxoglutarate (M00010)
  Citrate cycle, second carbon oxidation, 2-oxoglutarate => oxaloacetate (M00011)
  Glyoxylate cycle (M00012)
  Glycolysis, core module involving three-carbon compounds (M00002)
  Pentose phosphate pathway (Pentose phosphate cycle) (M00004)
  PRPP biosynthesis, ribose-5P => PRPP (M00005)
  Pentose phosphate pathway, oxidative phase, glucose-6P => ribulose-5P (M00006)
  Glycolysis (Embden-Meyerhof pathway), glucose => pyruvate (M00001)
  Pentose phosphate pathway, non-oxidative phase, fructose-6P => ribose-5P (M00007)
  Citrate cycle (TCA cycle, Krebs cycle) (M00009)
  Malonate semialdehyde pathway, propanoyl-CoA => acetyl-CoA (M00013)
  Glycine cleavage system (M00621)
  Pyruvate oxidation, pyruvate => acetyl-CoA (M00307)
